Pseudomonas_SEED_model (Devlin-Moyer/macaw): Carbon fixation in photosynthetic organisms
Organism: Pseudomonas putida KT2440
4 reactions and 5 genes.
The model file names no subsystems; reactions are grouped by the subsystem or pathway that their identifiers have in BiGG, VMH, KEGG or MetaCyc, so a group may be only a fragment of its pathway.

- ATP + D-Ribulose5-phosphate <-> ADP + H+ + D-Ribulose 1,5-bisphosphate in the cytosol_0. ATP:D-ribulose-5-phosphate 1-phosphotransferase (EC 2.7.1.19), encoded by PP_2859.
- Sedoheptulose 1,7-bisphosphate <-> Glycerone-phosphate + D-Erythrose4-phosphate in the cytosol_0. Sedoheptulose 1,7-bisphosphate D-glyceraldehyde-3-phosphate-lyase (EC 4.1.2.-, 4.1.2.13), encoded by PP_4960.
- D-fructose-6-phosphate + Glyceraldehyde3-phosphate <-> D-Xylulose5-phosphate + D-Erythrose4-phosphate in the cytosol_0. D Fructose 6 phosphate D glyceraldehyde 3 phosphate glycolaldehyde transferase (EC 2.2.1.1), encoded by PP_4965 or PP_5367.
- H2O + Sedoheptulose 1,7-bisphosphate -> Phosphate + Sedoheptulose7-phosphate in the cytosol_0. Sedoheptulose 1,7-bisphosphate 1-phosphohydrolase (EC 3.1.3.11, 3.1.3.37), encoded by PP_0059.

Genes: PP_2859, PP_4960, PP_0059, PP_4965, PP_5367